One subsystem of EColiCore2 (ECC2) (SysBioChalmers/GEM2CB_model), a genome-scale metabolic model of an organism or community that the file does not name: 12 reactions.
The model file names no subsystems; reactions are grouped by the subsystem or pathway that their identifiers have in BiGG, VMH, KEGG or MetaCyc, so a group may be only a fragment of its pathway.

- H+ + Palmitoyl-ACP(n-C16:0ACP) + Phosphate → acylcarrierprotein + Hexadecanoyl-phosphate(n-C16:0) in the cytosol. Acyl-(acyl carrier protein):phosphate acyltransferase (C16:0), no gene assigned.
- Glycerol3-phosphate + Hexadecanoyl-phosphate(n-C16:0) → 1-hexadecanoyl-sn-glycerol3-phosphate + H+ + Phosphate in the cytosol. Acyl-phosphate:glycerol-3-phosphate acyltransferase (C16:0), no gene assigned.
- 1-hexadecanoyl-sn-glycerol3-phosphate + Palmitoyl-ACP(n-C16:0ACP) → acylcarrierprotein + 1,2-dihexadecanoyl-sn-glycerol3-phosphate in the cytosol. 1-hexadecanoyl-sn-glycerol 3-phosphate O-acyltransferase (n-C16:0) (EC 2.3.1.51), no gene assigned.
- CTP + H+ + 1,2-dihexadecanoyl-sn-glycerol3-phosphate → CDP-1,2-dihexadecanoylglycerol + Diphosphate in the cytosol. CDP-diacylglycerol synthetase (n-C16:0) (EC 2.7.7.41), no gene assigned.
- CDP-1,2-dihexadecanoylglycerol + L-Serine → CMP + H+ + phosphatidylserine(dihexadecanoyl,n-C16:0) in the cytosol. Phosphatidylserine syntase (n-C16:0) (EC 2.7.8.8), no gene assigned.
- H+ + phosphatidylserine(dihexadecanoyl,n-C16:0) → CO2 + phosphatidylethanolamine(dihexadecanoyl,n-C16:0) in the cytosol. Phosphatidylserine decarboxylase (n-C16:0) (EC 4.1.1.65), no gene assigned.
- H+ + cis-hexadec-9-enoyl-[acyl-carrierprotein](n-C16:1) + Phosphate → acylcarrierprotein + Hexadecanoyl-phosphate(n-C16:1) in the cytosol. Acyl-(acyl carrier protein):phosphate acyltransferase (C16:1), no gene assigned.
- Glycerol3-phosphate + Hexadecanoyl-phosphate(n-C16:1) → 1-hexadec-9-enoyl-sn-glycerol3-phosphate + H+ + Phosphate in the cytosol. Acyl-phosphate:glycerol-3-phosphate acyltransferase (C16:1), no gene assigned.
- 1-hexadec-9-enoyl-sn-glycerol3-phosphate + cis-hexadec-9-enoyl-[acyl-carrierprotein](n-C16:1) → acylcarrierprotein + 1,2-dihexadec-9-enoyl-sn-glycerol3-phosphate in the cytosol. 1-hexadec-7-enoyl-sn-glycerol 3-phosphate O-acyltransferase (n-C16:1) (EC 2.3.1.51), no gene assigned.
- CTP + H+ + 1,2-dihexadec-9-enoyl-sn-glycerol3-phosphate → CDP-1,2-dihexadec-9-enoylglycerol + Diphosphate in the cytosol. CDP-diacylglycerol synthetase (n-C16:1) (EC 2.7.7.41), no gene assigned.
- CDP-1,2-dihexadec-9-enoylglycerol + L-Serine → CMP + H+ + phosphatidylserine(dihexadec-9-enoyl,n-C16:1) in the cytosol. Phosphatidylserine syntase (n-C16:1) (EC 2.7.8.8), no gene assigned.
- H+ + phosphatidylserine(dihexadec-9-enoyl,n-C16:1) → CO2 + phosphatidylethanolamine(dihexadec-9enoyl,n-C16:1) in the cytosol. Phosphatidylserine decarboxylase (n-C16:1) (EC 4.1.1.65), no gene assigned.

Subsystem: Glycerophospholipid metabolism